One subsystem of EMBL GEMs Paenibacillus antibioticophila GD11, a genome-scale metabolic model of Paenibacillus antibioticophila GD11: 7 reactions and 11 genes.
The model file names no subsystems; reactions are grouped by the subsystem or pathway that their identifiers have in BiGG, VMH, KEGG or MetaCyc, so a group may be only a fragment of its pathway.

1. Alanine racemase, EC 5.1.1.1
   L-Alanine <=> D-Alanine  (cytosol)
   Genes: WP_044477429.1

2. L-alanine transaminase, EC 2.6.1.2
   2-Oxoglutarate + L-Alanine <=> L-Glutamate + Pyruvate  (cytosol)
   Genes: WP_044477611.1 or WP_044481652.1

3. Aspartate transaminase, EC 2.6.1.1
   2-Oxoglutarate + L-Aspartate <=> L-Glutamate + Oxaloacetate  (cytosol)
   Genes: WP_044479239.1 or WP_044480019.1 or WP_044480172.1 or WP_044481838.1 or WP_044482340.1

4. E L-alanine-alpha-keto acid aminotransferase, EC 2.6.1.12
   L-Alanine + Oxaloacetate <=> L-Aspartate + Pyruvate  (cytosol)
   Genes: WP_044480172.1

5. Asparagine synthase (glutamine-hydrolysing), EC 6.3.5.4
   L-Aspartate + ATP + L-Glutamine + H2O => AMP + L-Asparagine + L-Glutamate + H+ + Diphosphate  (cytosol)
   Genes: WP_044481782.1

6. L-aspartase, EC 4.3.1.1
   L-Aspartate => Fumarate + Ammonium  (cytosol)
   Genes: WP_044481393.1

7. Aspartate semialdehyde dehydrogenase  irreversible, EC 1.2.1.11
   4-Phospho-L-aspartate + H+ + Nicotinamide adenine dinucleotide phosphate - reduced => L-Aspartate 4-semialdehyde + Nicotinamide adenine dinucleotide phosphate + Phosphate  (cytosol)
   Genes: WP_044478556.1

Genes: WP_044477429.1, WP_044477611.1, WP_044481652.1, WP_044478556.1, WP_044481782.1, WP_044481393.1, WP_044479239.1, WP_044480019.1, WP_044480172.1, WP_044481838.1, WP_044482340.1

Subsystem: Alanine and Aspartate Metabolism